KB18 (AGStecher/OMM12-Resource): L-cysteine biosynthesis IX (Trichomonas vaginalis)
Organism: Acutalibacter muris
3 reactions and 2 genes.

reaction | equation | compartment | EC | gene rule | PMID
O3-acetyl-L-serine:hydrogen-sulfide 2-amino-2-carboxyethyltransferase | O-Acetyl-L-serine + H2S → Acetate + L-Cysteine | cytosol | 2.5.1.47 | QQR28586_1 | -
3-Phosphoserine:2-oxoglutarate aminotransferase | 2-Oxoglutarate + phosphoserine ⇌ L-Glutamate + 3-Phosphonooxypyruvate | cytosol | 2.6.1.52 | QQR30963_1 | -
O-Phospho-4-hydroxy-L-threonine:2-oxoglutarate aminotransferase | 2-Oxoglutarate + 4-(Phosphonooxy)-threonine ⇌ L-Glutamate + 2-Oxo-3-hydroxy-4-phosphobutanoate | cytosol | 2.6.1.52 | QQR30963_1 | -

Genes: QQR28586_1, QQR30963_1